One subsystem of 2702.338 (emmamglass/bacterialvaginosis_interactions), a genome-scale metabolic model of Gardnerella vaginalis: 14 reactions and 9 genes.
The model file names no subsystems; reactions are grouped by the subsystem or pathway that their identifiers have in BiGG, VMH, KEGG or MetaCyc, so a group may be only a fragment of its pathway.
The model names genes by KEGG entries, such as lpil:LIP_0154. These are probably homologs, not this organism's own genes.

reaction | equation | compartment | EC | gene rule | PMID
5-Formyltetrahydrofolate Cyclo-Ligase | 5-Formyltetrahydrofolate + ATP => 5-10-Methenyltetrahydrofolate + ADP + Phosphate | cytosol | 6.3.3.2 | lpil:LIP_0154 | -
Methenyltetrahydrofolate Cyclohydrolase | H+ + 10-Formyltetrahydrofolate <=> H2O + 5-10-Methenyltetrahydrofolate | cytosol | 3.5.4.9 | gva:HMPREF0424_0600 | -
Methylenetetrahydrofolate Dehydrogenase (Nadp+) | NADPH + 5-10-Methenyltetrahydrofolate <=> NADP + 5-10-Methylenetetrahydrofolate | cytosol | 1.5.1.5 | gva:HMPREF0424_0600 | -
5-Methyltetrahydrofolate:Nad+ Oxidoreductase | NADH + H+ + 5-10-Methylenetetrahydrofolate <=> NAD + 5-Methyltetrahydrofolate | cytosol | 1.5.1.20 | gva:HMPREF0424_0933 | -
5,10-methylenetetrahydrofolate reductase (FADH)-(NADP) | NADPH + H+ + 5-10-Methylenetetrahydrofolate <=> NADP + 5-Methyltetrahydrofolate | cytosol | 1.5.1.20 | gva:HMPREF0424_0933 | -
N2-Formyl-N1-(5-phospho-D-ribosyl)glycinamide formyltransferase | 2 H+ + Tetrahydrofolate + N-Formyl-GAR <=> H2O + 5-10-Methenyltetrahydrofolate + GAR | cytosol | 2.1.2.2 | gva:HMPREF0424_1029 | -
10-Formyltetrahydrofolate:L-methionyl-tRNA N-formyltransferase | 10-Formyltetrahydrofolate + L-Methionyl-tRNA <=> Tetrahydrofolate + N-Formylmethionyl-tRNA + H+ | cytosol | 2.1.2.9 | tmr:Tmar_0918 or thep:DYI95_004580 or gva:HMPREF0424_0899 | -
5,6,7,8-Tetrahydrofolate:Nadp+ Oxidoreductase | Folate + 2 NADPH + 2 H+ <=> 2 NADP + Tetrahydrofolate | cytosol | 1.5.1.3 | gva:HMPREF0424_0405 | -
5,6,7,8-tetrahydrofolate:NADP+ oxidoreductase | NADP + Tetrahydrofolate <=> NADPH + H+ + Dihydrofolate | cytosol | 1.5.1.3 | gva:HMPREF0424_0405 | -
Dihydrofolate:NAD+ oxidoreductase | NAD + Dihydrofolate <=> NADH + H+ + Folate | cytosol | 1.5.1.3 | gva:HMPREF0424_0405 | -
5,6,7,8-Tetrahydrofolate:NAD+ oxidoreductase | 2 NAD + Tetrahydrofolate <=> 2 NADH + 2 H+ + Folate | cytosol | 1.5.1.3 | gva:HMPREF0424_0405 | -
Dihydrofolate:NADP+ oxidoreductase | NADP + Dihydrofolate <=> NADPH + H+ + Folate | cytosol | 1.5.1.3 | gva:HMPREF0424_0405 | -
5,6,7,8-Tetrahydrofolate:NAD+ oxidoreductase | NADH + H+ + Dihydrofolate <=> NAD + Tetrahydrofolate | cytosol | 1.5.1.3 | gva:HMPREF0424_0405 | -
Formate--Tetrahydrofolate Ligase | ATP + Formate + Tetrahydrofolate <=> ADP + Phosphate + 10-Formyltetrahydrofolate | cytosol | 6.3.4.3 | gva:HMPREF0424_1261 | -

Subsystem: One carbon pool by folate